PWY-8425 in an organism or community that the file does not name
Subsystem of BO (cumbof/muODE), a genome-scale metabolic model of an organism or community that the file does not name. It holds 9 reactions and 2 genes.

1. (3R)-3-Hydroxyacyl-CoA:NADP+ oxidoreductase, EC 1.1.1.36
   NADP + (R)-3-Hydroxyacyl-CoA ⇌ H+ + NADPH + 3-Oxoacyl-CoA  (cytosol)
   Genes: CP012938_1_1459 or CP012938_1_2075

2. 3_Hydroxybutyryl_CoA_reductase, EC 1.1.1.36
   NAD + M_3_Hydroxybutyryl_CoA ⇌ 2 H+ + NADH + Acetoacetyl-CoA  (cytosol)
   Genes: CP012938_1_1459 or CP012938_1_2075

3. (R)-3-Hydroxybutanoyl-CoA:NADP+ oxidoreductase, EC 1.1.1.36
   H+ + NADPH + Acetoacetyl-CoA → NADP + (R)-3-Hydroxybutanoyl-CoA  (cytosol)
   Genes: CP012938_1_1459 or CP012938_1_2075

4. (S)-3-Hydroxybutanoyl-CoA:NADP+ oxidoreductase, EC 1.1.1.36
   2 H+ + NADPH + Acetoacetyl-CoA → NADP + 3-Hydroxybutanoyl-CoA  (cytosol)
   Genes: CP012938_1_1459 or CP012938_1_2075

5. (3R)-3-Hydroxyacyl-CoA:NADP+ oxidoreductase, EC 1.1.1.36
   H+ + NADPH + 3-Oxodecanoyl-CoA ⇌ NADP + (R)-Hydroxydecanoyl-CoA  (cytosol)
   Genes: CP012938_1_1459 or CP012938_1_2075

6. (R)-Hydroxyacyl-CoA:NADP oxidoreductase, EC 1.1.1.36
   H+ + NADPH + 3-Oxododecanoyl-CoA ⇌ NADP + (R)-3-Hydroxydodecanoyl-CoA  (cytosol)
   Genes: CP012938_1_1459 or CP012938_1_2075

7. (3R)-3-Hydroxyacyl-CoA:NADP+ oxidoreductase, EC 1.1.1.36
   H+ + NADPH + 3-Oxotetradecanoyl-CoA ⇌ NADP + (R)-3-hydroxytetradecanoyl-coa  (cytosol)
   Genes: CP012938_1_1459 or CP012938_1_2075

8. (3R)-3-Hydroxyacyl-CoA:NADP+ oxidoreductase, EC 1.1.1.36
   H+ + NADPH + 3-Oxohexanoyl-CoA ⇌ NADP + (R)-Hydroxyhexanoyl-CoA  (cytosol)
   Genes: CP012938_1_1459 or CP012938_1_2075

9. (3R)-3-Hydroxyacyl-CoA:NADP+ oxidoreductase, EC 1.1.1.36
   H+ + NADPH + 3-Oxooctanoyl-CoA ⇌ NADP + (R)-Hydroxyoctanoyl-CoA  (cytosol)
   Genes: CP012938_1_1459 or CP012938_1_2075